One subsystem of Path2Models BMID000000140702, a genome-scale metabolic model of Lactobacillus crispatus (strain ST1): 16 reactions and 23 genes.
The model assigns no subsystems; reactions are grouped by the KEGG pathway of their KEGG reaction, so a group may be only a fragment of its pathway. Arrows are two-way because the pipeline did not curate directions.

- H(+) + NADH(2-) + glycerone phosphate <-> sn-glycerol 3-phosphate(2-) + NAD(+) in the intracellular. sn-Glycerol-3-phosphate:NAD+ 2-oxidoreductase (EC 1.1.1.261, 1.1.1.8, 1.1.1.94), encoded by LCRIS_00687.
- CoA + 1-acyl-sn-glycerol 3-phosphate <-> acyl-CoA + sn-glycerol 3-phosphate(2-) in the intracellular. acyl-CoA:sn-glycerol-3-phosphate 1-O-acyltransferase (EC 2.3.1.15), encoded by LCRIS_01149 or LCRIS_01317.
- a 1,2-diacylglycerol-3-phosphate + CoA <-> 1-acyl-sn-glycerol 3-phosphate + acyl-CoA in the intracellular. acyl-CoA:1-acyl-sn-glycerol-3-phosphate 2-O-acyltransferase (EC 2.3.1.51), encoded by LCRIS_01287 or MetaCyc_GIX1_77_MONOMER or MetaCyc_GIX1_1351_MONOMER.
- H2O + sn-glycero-3-phosphoethanolamine zwitterion <-> H(+) + ethanolamine + sn-glycerol 3-phosphate(2-) in the intracellular. sn-Glycero-3-phosphoethanolamine glycerophosphohydrolase (EC 3.1.4.2, 3.1.4.46), encoded by LCRIS_00089 or LCRIS_00496.
- ethanolamine + 3-sn-phosphatidyl-L-serine <-> sn-glycero-3-phosphoethanolamine zwitterion + L-serine in the intracellular. L-1-phosphatidylethanolamine:L-serine phosphatidyltransferase (EC 2.7.8.29), encoded by LCRIS_01124.
- H(+) + 3-sn-phosphatidyl-L-serine <-> CO(2) + sn-glycero-3-phosphoethanolamine zwitterion in the intracellular. Phsophatidyl-L-serine carboxy-lyase (EC 4.1.1.65), encoded by LCRIS_01124 or MetaCyc_GIX1_1188_MONOMER.
- H(+) + CMP + 3-sn-phosphatidyl-L-serine <-> a CDP-diacylglycerol + L-serine in the intracellular. CDP-diacylglycerol:L-serine 3-phosphatidyltransferase (EC 2.7.8.8), no gene assigned.
- H(+) + diphosphate(3-) + a CDP-diacylglycerol <-> H(+) + a 1,2-diacylglycerol-3-phosphate + CTP(3-) in the intracellular. CTP:phosphatidate cytidyltransferase (EC 2.7.7.41), encoded by LCRIS_01280 or MetaCyc_GIX1_1344_MONOMER.
- H(+) + a 1,2-diacylglycerol-3-phosphate + ADP <-> ATP + 1,2-diacyl-sn-glycerol in the intracellular. ATP:1,2-diacylglycerol 3-phosphotransferase (EC 2.7.1.107), encoded by MetaCyc_GIX1_588_MONOMER or MetaCyc_GIX1_910_MONOMER.
- H(+) + diphosphate(3-) + CDP-glycerol(2-) <-> H(+) + CTP(3-) + sn-glycerol 3-phosphate(2-) in the intracellular. CTP:sn-glycerol-3-phosphate cytidylyltransferase (EC 2.7.7.39), encoded by LCRIS_00516 or MetaCyc_GIX1_570_MONOMER.
- H(+) + NADPH + glycerone phosphate <-> NADP(+) + sn-glycerol 3-phosphate(2-) in the intracellular. sn-Glycerol-3-phosphate:NADP+ 2-oxidoreductase (EC 1.1.1.261, 1.1.1.94), encoded by LCRIS_00687 or MetaCyc_GIX1_747_MONOMER.
- H2O + L-alpha-glycerophosphocholine <-> H(+) + sn-glycerol 3-phosphate(2-) + choline in the intracellular. sn-Glycero-3-phosphocholine glycerophosphohydrolase (EC 3.1.4.2, 3.1.4.46), encoded by LCRIS_00089 or LCRIS_00496.
- H(+) + CMP + 3-(3-sn-phosphatidyl)-sn-glycerol 1-phosphate <-> a CDP-diacylglycerol + sn-glycerol 3-phosphate(2-) in the intracellular. CDP-diacylglycerol:sn-glycerol-3-phosphate 3-phosphatidyltransferase (EC 2.7.8.5), encoded by LCRIS_00673 or MetaCyc_GIX1_733_MONOMER.
- H(+) + CMP + a cardiolipin <-> a CDP-diacylglycerol + sn-glycerol 3-phosphate(2-) in the intracellular. CDP-diacylglycerol:phosphatidylglycerol 3-phosphatidyltransferase (EC 2.7.8.-, 2.7.8.5), encoded by LCRIS_00105 or LCRIS_01022 or MetaCyc_GIX1_113_MONOMER or MetaCyc_GIX1_1086_MONOMER.
- alditol + a cardiolipin <-> 2 sn-glycerol 3-phosphate(2-) in the intracellular. R07390 (EC 2.7.8.-), encoded by LCRIS_00105 or LCRIS_01022 or MetaCyc_GIX1_113_MONOMER or MetaCyc_GIX1_1086_MONOMER.
- H2O + 3-(3-sn-phosphatidyl)-sn-glycerol 1-phosphate <-> sn-glycerol 3-phosphate(2-) + phosphate in the intracellular. Phosphatidylglycerophosphate phosphohydrolase (EC 3.1.3.27), no gene assigned.

Subsystem: Glycerophospholipid metabolism